Benzoxazinoid biosynthesis in Haemophilus parasuis serovar 5 (strain SH0165)
Subsystem of Path2Models BMID000000140613, a genome-scale metabolic model of Haemophilus parasuis serovar 5 (strain SH0165). It holds 1 reaction and 3 genes.
The model assigns no subsystems; reactions are grouped by the KEGG pathway of their KEGG reaction, so a group may be only a fragment of its pathway. Arrows are two-way because the pipeline did not curate directions.

1. (1S,2R)-1-C-(indol-3-yl)glycerol 3-phosphate D-glyceraldehyde-3-phosphate-lyase (MNXR5141_i), EC 4.1.2.8, 4.2.1.20
   indole + D-glyceraldehyde 3-phosphate ⇌ (1S,2R)-1-C-(indol-3-yl)glycerol 3-phosphate(2-)  (intracellular)
   Genes: HAPS_1992 or MetaCyc_GH24_1992_MONOMER or MetaCyc_GH24_1993_MONOMER